Citric acid cycle in Staphylococcus aureus M0493
Subsystem of AGORA2 Staphylococcus aureus M0493, a genome-scale metabolic model of Staphylococcus aureus M0493, version 2.01. It holds 21 reactions and 21 genes.

- Citrate <=> cis-Aconitate + H2O in the cytosol. aconitase (half-reaction A, Citrate hydro-lyase) (EC 4.2.1.3), encoded by unknown gene and B966_RS14735.
- cis-Aconitate + H2O <=> Isocitrate in the cytosol. aconitase (half-reaction B, Isocitrate hydro-lyase) (EC 4.2.1.3), encoded by B966_RS14735 and unknown gene.
- Isocitrate + NAD+ => 2-Oxoglutarate + CO2 + NADH in the cytosol. isocitrate dehydrogenase NAD irreversible, no gene assigned.
- CO2 + Reduced ferredoxin + Succinyl-CoA <=> 2-Oxoglutarate + CoA + Oxidized ferredoxin + H+ in the cytosol. 2-oxoglutarate synthase (rev) (EC 1.2.7.3), encoded by B966_RS14430 or B966_RS14435.
- 2-Oxoglutarate + H+ + Thiamine diphosphate => 3-Carboxy-1-hydroxypropyl-ThPP + CO2 in the cytosol. 2-oxoglutarate dehydrogenase (EC 1.2.4.2), encoded by 1224933.3.2200_12.peg or 1224933.3.2201_11.peg.
- 3-Carboxy-1-hydroxypropyl-ThPP + lipoamide <=> S-Succinyldihydrolipoamide + Thiamine diphosphate in the cytosol. 3-Carboxy-1-hydroxypropyl-ThPP:lipoamide (EC 1.2.4.2), encoded by 1224933.3.2200_12.peg or 1224933.3.2201_11.peg.
- Isocitrate + NADP+ => 2-Oxoglutarate + CO2 + NADPH in the cytosol. Isocitrate Dehydrogenase (NADP) (EC 1.1.1.42), encoded by 1224933.3.2483_7.peg.
- Citrate + CoA + H+ <=> Acetyl-CoA + H2O + Oxaloacetate in the cytosol. Oxaloacetate synthase, reversible (EC 2.3.3.1, 2.3.3.3, 4.1.3.7), encoded by 1224933.3.2484.peg.
- L-malate + NAD+ <=> H+ + NADH + Oxaloacetate in the cytosol. Malate Dehydrogenase (EC 1.1.1.299, 1.1.1.37), encoded by 1224933.3.1063_38.peg.
- ATP + Oxaloacetate => ADP + CO2 + Phosphoenolpyruvate in the cytosol. phosphoenolpyruvate carboxykinase (EC 4.1.1.49), encoded by 1224933.3.2574_20.peg.
- FADH2 + Ubiquinone-8 <=> FAD + Ubiquinol-8 in the cytosol. succinate dehyrdogenase (EC 1.3.99.1), encoded by (B966_RS13720 and B966_RS13715) or B966_RS13710.
- Fumarate + Ubiquinol-8 => Ubiquinone-8 + Succinate in the cytosol. fumarate reductase (EC 1.3.99.1), no gene assigned.
- FAD + Succinate <=> FADH2 + Fumarate in the cytosol. succinate dehydrogenase (EC 1.3.5.2), encoded by B966_RS13710 and B966_RS13715 and B966_RS13720.
- Fumarate + H2O <=> L-malate in the cytosol. Fumarase (EC 4.2.1.2), encoded by 1224933.3.2635_36.peg.
- FAD + L-malate => FADH2 + Oxaloacetate in the cytosol. (S)-Malate:FAD oxidoreductase, irreversible, encoded by B966_RS07690 or B966_RS06495.
- L-malate + Ubiquinone-8 => Oxaloacetate + Ubiquinol-8 in the cytosol. Malate dehydrogenase (ubiquinone 8 as acceptor) (EC 1.1.5.4), encoded by 1224933.3.494_40.peg.
- L-malate + Menaquinone 8 => Menaquinol 8 + Oxaloacetate in the cytosol. Malate dehydrogenase (menaquinone 8 as acceptor) (EC 1.1.5.4), encoded by 1224933.3.494_40.peg.
- Ubiquinone-8 + Succinate => Fumarate + Ubiquinol-8 in the cytosol. succinate dehydrogenase (irreversible) (EC 1.3.5.2), encoded by 1224933.3.1927_32.peg or 1224933.3.1928_27.peg or 1224933.3.1929_28.peg.
- Menaquinone 8 + Succinate => Fumarate + Menaquinol 8 in the cytosol. succinate dehydrogenase (irreversible) (menaquinone8), encoded by 1224933.3.1927_32.peg or 1224933.3.1928_27.peg or 1224933.3.1929_28.peg.
- ATP + CoA + Succinate <=> ADP + phosphate + Succinyl-CoA in the cytosol. succinyl-CoA synthetase (ADP-forming) (EC 6.2.1.5), encoded by 1224933.3.2031_21.peg or 1224933.3.2032_20.peg.
- dihydrolipoamide + Succinyl-CoA => S-Succinyldihydrolipoamide + CoA in the cytosol. succinyl-CoA:enzyme N6-(dihydrolipoyl)lysine S-succinyltransferase, irreversible, encoded by 1224933.3.2200_12.peg or 1224933.3.2201_11.peg.

Genes: 1224933.3.2200_12.peg, 1224933.3.2201_11.peg, B966_RS14735, 1224933.3.2635_36.peg, 1224933.3.2483_7.peg, B966_RS07690, B966_RS06495, 1224933.3.1063_38.peg, 1224933.3.494_40.peg, 1224933.3.2484.peg, B966_RS14430, B966_RS14435, 1224933.3.2574_20.peg, B966_RS13710, B966_RS13715, B966_RS13720, 1224933.3.1927_32.peg, 1224933.3.1928_27.peg, 1224933.3.1929_28.peg, 1224933.3.2031_21.peg, 1224933.3.2032_20.peg